# Degradation of aromatic compounds - Achromobacter sp. PD1
KEGG pathway acpd01220
Organism: Achromobacter sp. PD1 (Prokaryotes > Bacteria > Betaproteobacteria > Achromobacter)
The steps and any description are KEGG's general ones. This genome's genes are matched to them by orthology.
Only part of this genome's gene assignments is listed here.
Class: Pathway map

Catechol ortho-cleavage, catechol => 3-oxoadipate (module M00568, partly present)
(1) Catechol => cis,cis-Muconate. Reaction R00817.
(2) cis,cis-Muconate => (S)-5-Oxo-2,5-dihydrofuran-2-acetate. Reaction R06989.
(3) (S)-5-Oxo-2,5-dihydrofuran-2-acetate <=> 2-Oxo-2,3-dihydrofuran-5-acetate (R06990, EC 5.3.3.4). Catalysed by muconolactone D-isomerase: catC (ACM1PE_31970).
(4) 2-Oxo-2,3-dihydrofuran-5-acetate => 3-Oxoadipate. 2-Oxo-2,3-dihydrofuran-5-acetate + H2O <=> 3-Oxoadipate (R02991, EC 3.1.1.24). Catalysed by 3-oxoadipate enol-lactonase: pcaD (ACM1PE_31960).

Further reactions
* 2-Hydroxy-5-carboxymethylmuconate semialdehyde => 5-Carboxymethyl-2-hydroxymuconate. 2-Hydroxy-5-carboxymethylmuconate semialdehyde + NAD+ + H2O <=> 5-Carboxymethyl-2-hydroxymuconate + NADH + H+ (R04418, EC 1.2.1.60). Catalysed by 5-carboxymethyl-2-hydroxymuconic-semialdehyde dehydrogenase: hpaE (ACM1PE_16620).
